Path2Models BMID000000140449: genome-scale metabolic model of Salmonella choleraesuis (strain SC-B67)
Generated automatically from KEGG and MetaCyc with the SuBliMinaL Toolbox for the Path2Models project (PMID 24180668). The file also holds 2103 placeholder transport steps without genes, one for each metabolite, which are not listed.

The model has 2230 reactions, 4143 metabolites and 1828 genes. Metabolites by compartment: intracellular 2055, extracellular 2055, biomass 33.
The model assigns no subsystems; reactions are grouped by the KEGG pathway of their KEGG reaction, so a group may be only a fragment of its pathway. Arrows are two-way because the pipeline did not curate directions.

Subsystems (reactions, genes):
- Reactions with no subsystem: 889, 579
- Purine metabolism: 104, 141
- Pyrimidine metabolism: 80, 82
- Arginine and proline metabolism: 57, 87
- Porphyrin and chlorophyll metabolism: 52, 62
- Glycolysis / Gluconeogenesis: 47, 84
- Amino sugar and nucleotide sugar metabolism: 46, 76
- Pyruvate metabolism: 44, 98
- Fatty acid biosynthesis: 43, 14
- Cysteine and methionine metabolism: 41, 47
- Glyoxylate and dicarboxylate metabolism: 35, 62
- Fructose and mannose metabolism: 34, 71
- Phenylalanine, tyrosine and tryptophan biosynthesis: 34, 46
- Fatty acid degradation: 33, 18
- Glycine, serine and threonine metabolism: 32, 61
- Alanine, aspartate and glutamate metabolism: 32, 59
- Pentose phosphate pathway: 31, 66
- Starch and sucrose metabolism: 31, 40
- Carbon fixation pathways in prokaryotes: 31, 83
- Methane metabolism: 30, 69
- Glycerophospholipid metabolism: 30, 44
- Galactose metabolism: 29, 40
- Ubiquinone and other terpenoid-quinone biosynthesis: 29, 34
- Nicotinate and nicotinamide metabolism: 29, 31
- Folate biosynthesis: 28, 29
- Citrate cycle (TCA cycle): 26, 61
- One carbon pool by folate: 26, 24
- Fatty acid elongation: 25, 14
- Valine, leucine and isoleucine biosynthesis: 24, 32
- Aminoacyl-tRNA biosynthesis: 23, 52
- Lipopolysaccharide biosynthesis: 23, 31
- Propanoate metabolism: 22, 42
- Glutathione metabolism: 22, 30
- Butanoate metabolism: 22, 39
- Tyrosine metabolism: 22, 25
- Pantothenate and CoA biosynthesis: 22, 42
- Valine, leucine and isoleucine degradation: 21, 15
- Pentose and glucuronate interconversions: 21, 41
- Nitrogen metabolism: 21, 35
- Carbon fixation in photosynthetic organisms: 20, 46
- Histidine metabolism: 20, 25
- Biotin metabolism: 19, 18
- Vitamin B6 metabolism: 18, 17
- Terpenoid backbone biosynthesis: 16, 23
- Lysine biosynthesis: 16, 27
- Ascorbate and aldarate metabolism: 14, 32
- Sulfur metabolism: 14, 25
- Peptidoglycan biosynthesis: 14, 23
- Selenocompound metabolism: 14, 22
- Thiamine metabolism: 14, 16
- Phenylalanine metabolism: 13, 17
- Riboflavin metabolism: 13, 16
- Glycerolipid metabolism: 12, 22
- Biosynthesis of unsaturated fatty acids: 10, 14
- Cyanoamino acid metabolism: 10, 16
- Benzoate degradation: 9, 11
- beta-Alanine metabolism: 9, 14
- Chlorocyclohexane and chlorobenzene degradation: 9, 2
- Tryptophan metabolism: 8, 9
- Streptomycin biosynthesis: 8, 11
- Lysine degradation: 7, 9
- D-Glutamine and D-glutamate metabolism: 7, 21
- alpha-Linolenic acid metabolism: 6, 7
- Naphthalene degradation: 6, 6
- Lipoic acid metabolism: 6, 4
- Steroid degradation: 6, 0
- Inositol phosphate metabolism: 5, 5
- Aminobenzoate degradation: 5, 6
- Taurine and hypotaurine metabolism: 5, 15
- C5-Branched dibasic acid metabolism: 5, 18
- Polycyclic aromatic hydrocarbon degradation: 5, 3
- Geraniol degradation: 4, 4
- Xylene degradation: 4, 5
- Phosphonate and phosphinate metabolism: 4, 6
- Polyketide sugar unit biosynthesis: 4, 7
- Ether lipid metabolism: 4, 1
- Arachidonic acid metabolism: 4, 3
- Nitrotoluene degradation: 4, 5
- Phenylpropanoid biosynthesis: 4, 2
- Biosynthesis of siderophore group nonribosomal peptides: 3, 8
- Glucosinolate biosynthesis: 3, 3
- Tropane, piperidine and pyridine alkaloid biosynthesis: 3, 7
- Chloroalkane and chloroalkene degradation: 3, 5
- Dioxin degradation: 3, 6
- Butirosin and neomycin biosynthesis: 3, 3
- Toluene degradation: 3, 2
- Novobiocin biosynthesis: 2, 5
- Isoquinoline alkaloid biosynthesis: 2, 3
- Fluorobenzoate degradation: 2, 1
- D-Alanine metabolism: 2, 8
- Sphingolipid metabolism: 2, 2
- Limonene and pinene degradation: 2, 2
- Caprolactam degradation: 2, 2
- Retinol metabolism: 2, 3
- Synthesis and degradation of ketone bodies: 1, 1
- Styrene degradation: 1, 1
- Benzoxazinoid biosynthesis: 1, 3
- Biosynthesis of vancomycin group antibiotics: 1, 3
- Tetracycline biosynthesis: 1, 4
- Aflatoxin biosynthesis: 1, 4
- Biosynthesis of type II polyketide products: 1, 1
- Linoleic acid metabolism: 1, 1
- Zeatin biosynthesis: 1, 1
- Penicillin and cephalosporin biosynthesis: 1, 2
- Biosynthesis of ansamycins: 1, 4
- Bisphenol degradation: 1, 1
- Ethylbenzene degradation: 1, 4

Biomass reaction BIOMASS_REACTION: glycine + L-tyrosine zwitterion + L-aspartate(1-) + L-lysinium(1+) + L-threonine zwitterion + L-isoleucine zwitterion + L-leucine zwitterion + L-valine zwitterion + L-argininium(1+) + L-asparagine zwitterion + glutamate(1-) + L-glutamine zwitterion + L-proline + L-histidine zwitterion + L-alanine zwitterion + L-serine + L-cysteine zwitterion + L-methionine zwitterion + L-phenylalanine + L-tryptophan zwitterion + AMP + GMP(3-) + CMP + UMP(2-) + dAMP + dGMP(2-) + dCMP(2-) + dTMP + glycogen + ATP => ADP + phosphate + biomass